Cardiolipin Biosynthesis CL(20:3(11Z,14Z,17Z)/16:0/18:0/18:4(6Z,9Z,12Z,15Z)) (SMP0312457)

Organism: Mus musculus
Category: Metabolite Pathway / Metabolic

Summary:
Cardiolipin (CL) is an important component of the inner mitochondrial membrane where it constitutes about 20% of the total lipid composition. It is essential for the optimal function of numerous enzymes that are involved in mitochondrial energy metabolism (Wikipedia). Cardiolipin biosynthesis occurs mainly in the mitochondria, but there also exists an alternative synthesis route for CDP-diacylglycerol that takes place in the endoplasmic reticulum. This second route may supplement this pathway. All membrane-localized enzymes are coloured dark green in the image. First, dihydroxyacetone phosphate (or glycerone phosphate) from glycolysis is used by the cytosolic enzyme glycerol-3-phosphate dehydrogenase [NAD(+)] to synthesize sn-glycerol 3-phosphate. Second, the mitochondrial outer membrane enzyme glycerol-3-phosphate acyltransferase esterifies an acyl-group to the sn-1 position of sn-glycerol 3-phosphate to form 1-acyl-sn-glycerol 3-phosphate (lysophosphatidic acid or LPA). Third, the enzyme 1-acyl-sn-glycerol-3-phosphate acyltransferase converts LPA into phosphatidic acid (PA or 1,2-diacyl-sn-glycerol 3-phosphate) by esterifying an acyl-group to the sn-2 position of the glycerol backbone. PA is then transferred to the inner mitochondrial membrane to continue cardiolipin synthesis. Fourth, magnesium-dependent phosphatidate cytidylyltransferase catalyzes the conversion of PA into CDP-diacylglycerol. Fifth, CDP-diacylglycerol--glycerol-3-phosphate 3-phosphatidyltransferase synthesizes phosphatidylglycerophosphate (PGP). Sixth, phosphatidylglycerophosphatase and protein-tyrosine phosphatase dephosphorylates PGP to form phosphatidylglycerol (PG). Last, cardiolipin synthase catalyzes the synthesis of cardiolipin by transferring a phosphatidyl group from a second CDP-diacylglycerol to PG. It requires a divalent metal cation cofactor.

Reactions among these elements:
1. Dihydroxyacetone phosphate + NADH => Glycerol 3-phosphate + NAD; enzyme: Glycerol-3-phosphate dehydrogenase [NAD(+)], cytoplasmic (Gpd1)

Proteins:
Glycerol-3-phosphate dehydrogenase [NAD(+)], cytoplasmic (Gpd1, P13707); Glycerol-3-phosphate dehydrogenase [NAD(+)], cytoplasmic (Gpd1, Q5DTS5); 1-Acyl-sn-glycerol-3-phosphate acyltransferase epsilon (Agpat5, Q9D1E8); 1-acyl-sn-glycerol-3-phosphate acyltransferase epsilon (Agpat5, Q8CGN6); Phosphatidate cytidylyltransferase 2 (Cds2, Q99L43); Phosphatidate cytidylyltransferase 2 (Cds2, Q6NSU1); CDP-diacylglycerol--glycerol-3-phosphate 3-phosphatidyltransferase, mitochondrial (Pgs1, Q8BHF7); CDP-diacylglycerol--glycerol-3-phosphate 3-phosphatidyltransferase, mitochondrial (Pgs1, Q8R4R7); Phosphatidylglycerophosphatase and protein-tyrosine phosphatase 1 (Ptpmt1, Q66GT5); Phosphatidylglycerophosphatase and protein-tyrosine phosphatase 1 (Ptpmt1, Q9D622); Glycerol-3-phosphate acyltransferase; Cardiolipin synthase

Genes in the diagram:
Gpam, Crls1

Metabolites:
Coenzyme A; Cytidine monophosphate; Cytidine triphosphate; Dihydroxyacetone phosphate; Eicosatrienoyl-CoA; Glycerol 3-phosphate; Hydrogen Ion; NAD; NADH; PG(16:0/16:0); Phosphate; Pyrophosphate; Water

References:
PMID 3027100, PMID 3755721, PMID 3015943, PMID 1721057, PMID 16682971, PMID 16141072